One subsystem of Lactobacillus johnsonii strain UMNLJ54 (Tjmoutinho/Lactobacillus), a genome-scale metabolic model of Lactobacillus johnsonii: 4 reactions and 4 genes.
The model file names no subsystems; reactions are grouped by the subsystem or pathway that their identifiers have in BiGG, VMH, KEGG or MetaCyc, so a group may be only a fragment of its pathway.

- H2O + Anserine ⇌ beta-Alanine + 1-Methylhistidine in the cytosol. beta-Alanyl-N(pai)-methyl-L-histidine hydrolase (EC 3.4.13.20, 3.4.13.5), encoded by 33959_._338_._peg_._1631.
- H2O + N-Formyl-L-aspartate ⇌ L-Aspartate + Formate in the cytosol. N-Formyl-L-aspartate amidohydrolase (EC 3.5.1.15, 3.5.1.8), encoded by 33959_._338_._peg_._1460.
- H+ + L-Histidine ⇌ CO2 + Histamine in the cytosol. L-histidine carboxy-lyase (histamine-forming) (EC 4.1.1.22, 4.1.1.28), encoded by 33959_._338_._peg_._1461.
- L-Glutamate + 5-Formiminotetrahydrofolate ⇌ Tetrahydrofolate + N-Formimino-L-glutamate in the cytosol. 5-Formiminotetrahydrofolate:L-glutamate N-formiminotransferase (EC 2.1.2.5), encoded by 33959_._338_._peg_._1671.

Subsystem: Histidine metabolism